seed_model_SEED_model (FarukEfe/McMasterU-iGEM-2025-Modelling): Vitamin B6 metabolism
Organism: an organism or community that the file does not name
14 reactions.
The model file names no subsystems; reactions are grouped by the subsystem or pathway that their identifiers have in BiGG, VMH, KEGG or MetaCyc, so a group may be only a fragment of its pathway.

1. Pyridoxine:NADP+ 4-oxidoreductase (rxn01249_c0), EC 1.1.1.65
   NADP + Pyridoxol ⇌ NADPH + H+ + Pyridoxal  (cytosol_0)
   Genes: unknown gene

2. pyridoxal-5'-phosphate phosphohydrolase (rxn00123_c0), EC 3.1.3.74
   H2O + Pyridoxal phosphate ⇌ Phosphate + Pyridoxal  (cytosol_0)
   Genes: unknown gene

3. ATP:pyridoxal 5'-phosphotransferase (rxn00124_c0), EC 2.7.1.35
   ATP + Pyridoxal → ADP + Pyridoxal phosphate + H+  (cytosol_0)
   Genes: unknown gene

4. Pyridoxamine:pyruvate aminotransferase (rxn01253_c0), EC 2.6.1.30
   Pyruvate + PM ⇌ L-Alanine + Pyridoxal  (cytosol_0)
   Genes: unknown gene

5. Pyridoxine:NADP+ 4-oxidoreductase (rxn01249_d0), EC 1.1.1.65
   NADP + Pyridoxol ⇌ NADPH + H+ + Pyridoxal  (stroma_0)
   Genes: unknown gene

6. ATP:pyridoxal 5'-phosphotransferase (rxn00124_d0), EC 2.7.1.35
   ATP + Pyridoxal → ADP + Pyridoxal phosphate + H+  (stroma_0)
   Genes: unknown gene

7. ATP pyridoxine 5 phosphotransferase (rxn01396_c0), EC 2.7.1.-, 2.7.1.35
   ATP + Pyridoxol → ADP + H+ + Pyridoxine phosphate  (cytosol_0)
   Genes: unknown gene

8. Pyridoxine 5-phosphate:oxygen oxidoreductase (deaminating) (rxn00209_c0), EC 1.4.3.5
   O2 + Pyridoxine phosphate → Pyridoxal phosphate + H2O2  (cytosol_0)
   Genes: unknown gene

9. ATP pyridoxine 5 phosphotransferase d0 (rxn01396_d0), EC 2.7.1.-, 2.7.1.35
   ATP + Pyridoxol → ADP + H+ + Pyridoxine phosphate  (stroma_0)
   Genes: unknown gene

10. Pyridoxine 5-phosphate:oxygen oxidoreductase (deaminating) (rxn00209_d0), EC 1.4.3.5
   O2 + Pyridoxine phosphate → Pyridoxal phosphate + H2O2  (stroma_0)
   Genes: unknown gene

11. ATP:pyridoxal 5'-phosphotransferase (rxn01807_c0), EC 2.7.1.35
   ATP + PM → ADP + H+ + Pyridoxamine phosphate  (cytosol_0)
   Genes: unknown gene

12. Pyridoxamine-5'-phosphate:oxygen oxidoreductase (deaminating) (rxn00208_c0), EC 1.4.3.5
   H2O + O2 + Pyridoxamine phosphate → NH3 + Pyridoxal phosphate + H2O2  (cytosol_0)
   Genes: unknown gene

13. ATP:pyridoxal 5'-phosphotransferase (rxn01807_d0), EC 2.7.1.35
   ATP + PM → ADP + H+ + Pyridoxamine phosphate  (stroma_0)
   Genes: unknown gene

14. Pyridoxamine-5'-phosphate:oxygen oxidoreductase (deaminating) (rxn00208_d0), EC 1.4.3.5
   H2O + O2 + Pyridoxamine phosphate → NH3 + Pyridoxal phosphate + H2O2  (stroma_0)
   Genes: unknown gene